Generated by homology with MetaCyc database (JunGeng/Microbiota-D3): gluconeogenesis I
Organism: Turicibacter sanguinis
9 reactions and 10 genes.

1. fructose-1,6-bisphosphatase;fructose 1,6-bisphosphatase;fructose-1,6-biphosphate phosphatase (F16BDEPHOS-RXN), EC 3.1.3.11
   beta-D-fructose 1,6-bisphosphate + H2O -> beta-D-fructofuranose 6-phosphate + phosphate  (system)
   Genes: WP_055243076.1
   Rhea 11065; KEGG R00762

2. phosphohexose isomerase;phosphoglucose isomerase;glucose-6-phosphate isomerase;Glucose-6-phosphate isomerase;glucose 6-phosphate isomerase (PGLUCISOM-RXN), EC 5.3.1.9
   D-glucose-6-phosphate <-> beta-D-fructofuranose 6-phosphate  (system)
   Genes: WP_055244682.1
   Rhea 11819; KEGG R00771

3. fructose-bisphosphate aldolase;fructose-1,6-bisphosphate aldolase;D-fructose-1,6-bisphosphate D-glyceraldehyde-3-phosphate-lyase (glycerone-phosphate-forming);fructose bisphosphate aldolase;D-fructose 1,6-bisphosphate aldolase (F16ALDOLASE-RXN), EC 4.1.2.13
   beta-D-fructose 1,6-bisphosphate <-> glycerone phosphate + D-glyceraldehyde 3-phosphate  (system)
   Genes: WP_055241894.1
   Rhea 14732; KEGG R01068

4. triose phosphate isomerase;D-glyceraldehyde-3-phosphate aldose-ketose-isomerase;triosephosphate isomerase;triose-phosphate isomerase (TRIOSEPISOMERIZATION-RXN), EC 5.3.1.1
   D-glyceraldehyde 3-phosphate <-> glycerone phosphate  (system)
   Genes: WP_055243363.1 or WP_055277115.1
   Rhea 18588; KEGG R01015

5. glyceraldehyde-3-phosphate dehydrogenase;NAD-dependent glyceraldehyde-3-phosphate dehydrogenase;NAD+-dependent glyceraldehyde-3-phosphate dehydrogenase;glyceraldehyde 3-phosphate dehydrogenase (GAPOXNPHOSPHN-RXN), EC 1.2.1.12
   D-glyceraldehyde 3-phosphate + NAD+ + phosphate <-> 3-phospho-D-glyceroyl-phosphate + NADH + H+  (system)
   Genes: WP_055243360.1
   Rhea 10303; KEGG R01061

6. phosphoglycerate kinase;3-phosphoglycerate kinase (PHOSGLYPHOS-RXN), EC 2.7.2.3
   ATP + 3-phospho-D-glycerate <-> ADP + 3-phospho-D-glyceroyl-phosphate  (system)
   Genes: WP_055243362.1
   Rhea 14804; KEGG R01512

7. 2,3-bisphosphoglycerate-independent phosphoglycerate mutase;2,3-bisphosphoglycerate-dependent phosphoglycerate mutase;cofactor-independent phosphoglycerate mutase (3PGAREARR-RXN), EC 5.4.2.12
   2-phospho-D-glycerate <-> 3-phospho-D-glycerate  (system)
   Genes: WP_055276022.1
   Rhea 15904; KEGG R01518

8. enolase;phosphoglycerate enolase;phosphopyruvate hydratase (2PGADEHYDRAT-RXN), EC 4.2.1.11
   2-phospho-D-glycerate <-> phosphoenolpyruvate + H2O  (system)
   Genes: eno [WP_006785196.1]
   Rhea 10167; KEGG R00658

9. malate dehydrogenase (oxaloacetate-decarboxylating) (NADP+) (MALIC-NADP-RXN), EC 1.1.1.40
   (S)-malate + NADP+ -> CO2 + NADPH + pyruvate  (system)
   Genes: WP_055244806.1
   Rhea 18254; KEGG R00216

Genes: WP_055243360.1, WP_055243076.1, WP_055241894.1, WP_055276022.1, eno, WP_055243363.1, WP_055277115.1, WP_055243362.1, WP_055244682.1, WP_055244806.1